AGORA2 Streptococcus intermedius F0395: Tryptophan metabolism
Organism: Streptococcus intermedius F0395
6 reactions and 6 genes.

1. 5-Hydroxy-L-Tryptophan Decarboxy-Lyase (5HLTDL), EC 4.1.1.28
   5-hydroxy-L-tryptophan + H+ -> CO2 + Serotonin  (cytosol)
   Genes: WP_003068534.1 or HMPREF9682_RS01185

2. 5-Hydroxykynurenamine Decarboxy-Lyase (5HXKYNDCL), EC 4.1.1.28
   5-hydroxykynurenine + H+ -> 5-Hydroxykynurenamine + CO2  (cytosol)
   Genes: WP_003068534.1 or HMPREF9682_RS01185

3. Acetyl Coenzyme A C-Acetyltransferase (ACACT1r), EC 2.3.1.9
   2 Acetyl-CoA <-> Acetoacetyl-CoA + CoA  (cytosol)
   Genes: HMPREF9682_RS02455 or (WP_003069049.1 or HMPREF9682_RS02455)

4. 5-(2-Formylethyl)-4,6-dihydroxypicolinate: NADP+ Oxidoreductase (FEDHPNTOR)
   5-(beta-Formylethyl)-4,6-dihydroxypicolinate + H2O + NADP+ <-> 5-(beta-Carboxyethyl)-4,6-dihydroxypicolinate + 2 H+ + NADPH  (cytosol)
   Genes: HMPREF9682_RS03485 or WP_003069462.1

5. 5-(2-Formylethyl)-4,6-dihydroxypicolinate: NAD+ Oxidoreductase (FEDHPOR)
   5-(beta-Formylethyl)-4,6-dihydroxypicolinate + H2O + NAD+ <-> 5-(beta-Carboxyethyl)-4,6-dihydroxypicolinate + 2 H+ + NADH  (cytosol)
   Genes: HMPREF9682_RS03485 or WP_003069462.1

6. L-Tryptophan Decarboxy-Lyase (LTDCL), EC 4.1.1.28
   H+ + L-tryptophan -> CO2 + Tryptamine  (cytosol)
   Genes: WP_003068534.1 or HMPREF9682_RS01185